# Biosynthesis of secondary metabolites - Enterobacter hormaechei subsp. xiangfangensis (part 2 of 3)
KEGG pathway exf01110
Organism: Enterobacter hormaechei subsp. xiangfangensis (Prokaryotes > Bacteria > Enterobacteria > Enterobacter)
Projected from a reference pathway through KEGG orthologs, so not all of it need apply to this organism.

Pantothenate biosynthesis, valine/L-aspartate => pantothenate (module M00119, complete in this genome):
2. 3-Methyl-2-oxobutanoic acid <=> 2-Dehydropantoate. 5,10-Methylenetetrahydrofolate + 3-Methyl-2-oxobutanoic acid + H2O <=> Tetrahydrofolate + 2-Dehydropantoate (R01226, EC 2.1.2.11). Catalysed by 3-methyl-2-oxobutanoate hydroxymethyltransferase: BFV63_03900.
3. 2-Dehydropantoate <=> (R)-Pantoate. (R)-Pantoate + NADP+ <=> 2-Dehydropantoate + NADPH + H+ (R02472, EC 1.1.1.169). Catalysed by 2-dehydropantoate 2-reductase: BFV63_04875, BFV63_05605.
4. New starting compound: L-Aspartate <=> beta-Alanine. L-Aspartate <=> beta-Alanine + CO2 (R00489, EC 4.1.1.11). Catalysed by aspartate 1-decarboxylase: BFV63_03890.
5. (R)-Pantoate + beta-Alanine <=> Pantothenate. ATP + (R)-Pantoate + beta-Alanine <=> AMP + Diphosphate + Pantothenate (R02473, EC 6.3.2.1). Catalysed by pantoate--beta-alanine ligase: BFV63_03895.

Leucine biosynthesis, 2-oxoisovalerate => 2-oxoisocaproate (module M00432, complete in this genome):
1. 3-Methyl-2-oxobutanoic acid + Acetyl-CoA <=> alpha-Isopropylmalate. alpha-Isopropylmalate + CoA <=> Acetyl-CoA + 3-Methyl-2-oxobutanoic acid + H2O (R01213, EC 2.3.3.13). Catalysed by 2-isopropylmalate synthase: BFV63_03570, BFV63_17105.
2. alpha-Isopropylmalate <=> (2R,3S)-3-Isopropylmalate. alpha-Isopropylmalate <=> 2-Isopropylmaleate + H2O (R03968, EC 4.2.1.33). Catalysed by 3-isopropylmalate/(R)-2-methylmalate dehydratase large subunit: BFV63_03560; 3-isopropylmalate/(R)-2-methylmalate dehydratase small subunit: BFV63_03555. Then: (2R,3S)-3-Isopropylmalate <=> 2-Isopropylmaleate + H2O (R04001, EC 4.2.1.33). Catalysed by 3-isopropylmalate/(R)-2-methylmalate dehydratase large subunit: BFV63_03560; 3-isopropylmalate/(R)-2-methylmalate dehydratase small subunit: BFV63_03555.
3. (2R,3S)-3-Isopropylmalate => 4-Methyl-2-oxopentanoate. (2R,3S)-3-Isopropylmalate + NAD+ <=> (2S)-2-Isopropyl-3-oxosuccinate + NADH + H+ (R04426, EC 1.1.1.85). Catalysed by 3-isopropylmalate dehydrogenase: BFV63_03565. Then: 4-Methyl-2-oxopentanoate + CO2 <=> (2S)-2-Isopropyl-3-oxosuccinate (R01652). Non-enzymatic.

Aerobactin biosynthesis, lysine => aerobactin (module M00918, complete in this genome):
1. L-Lysine <=> N6-Hydroxy-L-lysine. L-Lysine + Oxygen + NADPH + H+ <=> N6-Hydroxy-L-lysine + NADP+ + H2O (R00448, EC 1.14.13.59). Catalysed by lysine N6-hydroxylase: BFV63_14020.
2. N6-Hydroxy-L-lysine <=> N6-Acetyl-N6-hydroxy-L-lysine. Acetyl-CoA + N6-Hydroxy-L-lysine <=> CoA + N6-Acetyl-N6-hydroxy-L-lysine (R03168, EC 2.3.1.102). Catalysed by acetyl CoA:N6-hydroxylysine acetyl transferase: BFV63_14010.
3. N6-Acetyl-N6-hydroxy-L-lysine + Citrate <=> N2-Citryl-N6-acetyl-N6-hydroxy-L-lysine. Citrate + N6-Acetyl-N6-hydroxy-L-lysine + ATP <=> N2-Citryl-N6-acetyl-N6-hydroxy-L-lysine + AMP + Diphosphate (R10090, EC 6.3.2.38). Catalysed by N2-citryl-N6-acetyl-N6-hydroxylysine synthase: BFV63_14005.
4. N2-Citryl-N6-acetyl-N6-hydroxy-L-lysine <=> Aerobactin. N2-Citryl-N6-acetyl-N6-hydroxy-L-lysine + N6-Acetyl-N6-hydroxy-L-lysine + ATP <=> Aerobactin + AMP + Diphosphate (R10091, EC 6.3.2.39). Catalysed by aerobactin synthase: BFV63_14015.

Phenylalanine biosynthesis, chorismate => phenylpyruvate => phenylalanine (module M00024, complete in this genome):
1. Chorismate <=> Prephenate (R01715, EC 5.4.99.5). Catalysed by chorismate mutase / prephenate dehydratase: BFV63_16535; chorismate mutase / prephenate dehydrogenase: tyrA (BFV63_16545).
2. Prephenate <=> Phenylpyruvate. Prephenate <=> Phenylpyruvate + H2O + CO2 (R01373, EC 4.2.1.51). Catalysed by chorismate mutase / prephenate dehydratase: BFV63_16535.
3. Phenylpyruvate <=> L-Phenylalanine. L-Phenylalanine + 2-Oxoglutarate <=> Phenylpyruvate + L-Glutamate (R00694, EC 2.6.1.1, 2.6.1.57, 2.6.1.9). Catalysed by aspartate aminotransferase: BFV63_07540; histidinol-phosphate aminotransferase: BFV63_14160; aromatic-amino-acid transaminase: BFV63_01570.

Cysteine biosynthesis, serine => cysteine (module M00021, complete in this genome):
1. L-Serine <=> O-Acetyl-L-serine. L-Serine + Acetyl-CoA <=> O-Acetyl-L-serine + CoA (R00586, EC 2.3.1.30). Catalysed by serine O-acetyltransferase: BFV63_00775.
2. O-Acetyl-L-serine + Hydrogen sulfide <=> L-Cysteine. O-Acetyl-L-serine + Hydrogen sulfide <=> L-Cysteine + Acetate (R00897, EC 2.5.1.47). Catalysed by cysteine synthase: BFV63_05000, BFV63_15615.

C10-C20 isoprenoid biosynthesis, bacteria (module M00364, complete in this genome):
1. Dimethylallyl diphosphate + Isopentenyl diphosphate <=> Geranyl diphosphate. Dimethylallyl diphosphate + Isopentenyl diphosphate <=> Diphosphate + Geranyl diphosphate (R01658, EC 2.5.1.1). Catalysed by farnesyl diphosphate synthase: BFV63_04855.
2. Geranyl diphosphate + Isopentenyl diphosphate <=> trans,trans-Farnesyl diphosphate. Geranyl diphosphate + Isopentenyl diphosphate <=> Diphosphate + trans,trans-Farnesyl diphosphate (R02003, EC 2.5.1.10). Catalysed by farnesyl diphosphate synthase: BFV63_04855.
3. trans,trans-Farnesyl diphosphate + Isopentenyl diphosphate <=> Geranylgeranyl diphosphate. Reaction R02061. No gene is listed for this step.

Lysine biosynthesis, DAP aminotransferase pathway, aspartate => lysine (module M00527, partly present):
1. L-Aspartate <=> 4-Phospho-L-aspartate. Reaction R00480 (BFV63_01430, BFV63_03305, BFV63_21570), as in step 1 of module M00018.
2. 4-Phospho-L-aspartate <=> L-Aspartate 4-semialdehyde. Reaction R02291 (BFV63_20600), as in step 2 of module M00018.
3. L-Aspartate 4-semialdehyde <=> (2S,4S)-4-Hydroxy-2,3,4,5-tetrahydrodipicolinate. L-Aspartate 4-semialdehyde + Pyruvate <=> (2S,4S)-4-Hydroxy-2,3,4,5-tetrahydrodipicolinate + H2O (R10147, EC 4.3.3.7). Catalysed by 4-hydroxy-tetrahydrodipicolinate synthase: BFV63_15780.
4. (2S,4S)-4-Hydroxy-2,3,4,5-tetrahydrodipicolinate <=> 2,3,4,5-Tetrahydrodipicolinate. 2,3,4,5-Tetrahydrodipicolinate + NAD+ + H2O <=> (2S,4S)-4-Hydroxy-2,3,4,5-tetrahydrodipicolinate + NADH + H+ (R04198, EC 1.17.1.8). Catalysed by 4-hydroxy-tetrahydrodipicolinate reductase: BFV63_03410. Alternatively: 2,3,4,5-Tetrahydrodipicolinate + NADP+ + H2O <=> (2S,4S)-4-Hydroxy-2,3,4,5-tetrahydrodipicolinate + NADPH + H+ (R04199, EC 1.17.1.8). Catalysed by 4-hydroxy-tetrahydrodipicolinate reductase: BFV63_03410.
5. 2,3,4,5-Tetrahydrodipicolinate <=> LL-2,6-Diaminoheptanedioate. Reaction R07613. No gene is listed for this step.
6. LL-2,6-Diaminoheptanedioate <=> meso-2,6-Diaminoheptanedioate (R02735, EC 5.1.1.7). Catalysed by diaminopimelate epimerase: BFV63_00925.
7. meso-2,6-Diaminoheptanedioate <=> L-Lysine. meso-2,6-Diaminoheptanedioate <=> L-Lysine + CO2 (R00451, EC 4.1.1.20). Catalysed by diaminopimelate decarboxylase: BFV63_17845.

Ornithine-ammonia cycle (module M00978, partly present):
1. Ammonia <=> L-Glutamine. ATP + L-Glutamate + Ammonia <=> ADP + Orthophosphate + L-Glutamine (R00253, EC 6.3.1.2). Catalysed by glutamine synthetase: BFV63_21925.
2. L-Glutamine <=> Carbamoyl phosphate. 2 ATP + L-Glutamine + HCO3- + H2O <=> 2 ADP + Orthophosphate + L-Glutamate + Carbamoyl phosphate (R00575, EC 6.3.5.5). Catalysed by carbamoyl-phosphate synthase large subunit: BFV63_03420; carbamoyl-phosphate synthase small subunit: BFV63_03415.
3. Carbamoyl phosphate <=> L-Citrulline. Carbamoyl phosphate + L-Ornithine <=> Orthophosphate + L-Citrulline (R01398, EC 2.1.3.3). Catalysed by ornithine carbamoyltransferase: BFV63_02510, BFV63_02560.
4. L-Citrulline <=> N-(L-Arginino)succinate. ATP + L-Citrulline + L-Aspartate <=> AMP + Diphosphate + N-(L-Arginino)succinate (R01954, EC 6.3.4.5). Catalysed by argininosuccinate synthase: BFV63_19400.
5. N-(L-Arginino)succinate <=> L-Arginine. N-(L-Arginino)succinate <=> Fumarate + L-Arginine (R01086, EC 4.3.2.1). Catalysed by argininosuccinate lyase: BFV63_21490.
6. L-Arginine <=> CO2 + Ammonia. Reaction R13308. No gene is listed for this step.

dTDP-L-Rha biosynthesis, Glc-1P => dTDP-L-Rha (module M00793, partly present):
1. D-Glucose 1-phosphate <=> dTDP-glucose. dTTP + D-Glucose 1-phosphate <=> Diphosphate + dTDP-glucose (R02328, EC 2.7.7.24). Catalysed by glucose-1-phosphate thymidylyltransferase: BFV63_14205.
2. dTDP-glucose <=> dTDP-4-oxo-6-deoxy-D-glucose. dTDP-glucose <=> dTDP-4-oxo-6-deoxy-D-glucose + H2O (R06513, EC 4.2.1.46). Catalysed by dTDP-glucose 4,6-dehydratase: BFV63_14210.
3. dTDP-4-oxo-6-deoxy-D-glucose <=> dTDP-4-dehydro-beta-L-rhamnose. Reaction R06514. No gene is listed for this step.
4. dTDP-4-dehydro-beta-L-rhamnose <=> dTDP-L-rhamnose. Reaction R02777. No gene is listed for this step.

Further reactions:
* 3-Oxo-OPC8-CoA <=> OPC6-CoA. OPC6-CoA + Acetyl-CoA <=> CoA + 3-Oxo-OPC8-CoA (R07891, EC 2.3.1.16). Catalysed by acetyl-CoA acyltransferase: fadI (BFV63_15430), fadA (BFV63_21145).
* 3-Oxo-OPC6-CoA <=> OPC4-CoA. OPC4-CoA + Acetyl-CoA <=> CoA + 3-Oxo-OPC6-CoA (R07895, EC 2.3.1.16). Catalysed by acetyl-CoA acyltransferase: fadI, fadA.
* 3-Oxo-OPC4-CoA <=> (+)-7-Isojasmonic acid CoA. (+)-7-Isojasmonic acid CoA + Acetyl-CoA <=> CoA + 3-Oxo-OPC4-CoA (R07899, EC 2.3.1.16). Catalysed by acetyl-CoA acyltransferase: fadI, fadA.
* Acetyl-CoA <=> Acetoacetyl-CoA. 2 Acetyl-CoA <=> CoA + Acetoacetyl-CoA (R00238, EC 2.3.1.16, 2.3.1.9). Catalysed by acetyl-CoA C-acetyltransferase: BFV63_17915; acetyl-CoA acyltransferase: fadI, fadA.
* trans-Anhydromevalonate 5-phosphate <=> Isopentenyl phosphate. trans-Anhydromevalonate 5-phosphate <=> Isopentenyl phosphate + CO2 (R12895, EC 4.1.1.126). Catalysed by flavin prenyltransferase: BFV63_15315, BFV63_17415.
* 2-Phosphoglycolate <=> Glycolate. 2-Phosphoglycolate + H2O <=> Glycolate + Orthophosphate (R01334, EC 3.1.3.18). Catalysed by phosphoglycolate phosphatase: BFV63_20375.
* Hydrogen peroxide <=> Oxygen. 2 Hydrogen peroxide <=> Oxygen + 2 H2O (R00009, EC 1.11.1.6). Catalysed by catalase: BFV63_09115.
* Glyoxylate + L-Glutamate <=> 2-Oxoglutarate + Glycine. Glycine + 2-Oxoglutarate <=> Glyoxylate + L-Glutamate (R00372, EC 2.6.1.-). Catalysed by 2-aminoadipate transaminase: BFV63_16935.
* Glycine <=> L-Serine. 5,10-Methylenetetrahydrofolate + Glycine + H2O <=> Tetrahydrofolate + L-Serine (R00945, EC 2.1.2.1). Catalysed by glycine hydroxymethyltransferase: BFV63_16145.
* Hydroxypyruvate <=> D-Glycerate. D-Glycerate + NAD+ <=> Hydroxypyruvate + NADH + H+ (R01388, EC 1.1.1.81). Catalysed by glyoxylate/hydroxypyruvate/2-ketogluconate reductase: BFV63_01100; glyoxylate/hydroxypyruvate reductase: BFV63_07905.
* Hydroxypyruvate <=> D-Glycerate. D-Glycerate + NADP+ <=> Hydroxypyruvate + NADPH + H+ (R01392, EC 1.1.1.79, 1.1.1.81). Catalysed by glyoxylate/hydroxypyruvate/2-ketogluconate reductase: BFV63_01100; glyoxylate/hydroxypyruvate reductase: BFV63_07905.
* Glycine <=> Ammonia. Glycine + Tetrahydrofolate + NAD+ <=> 5,10-Methylenetetrahydrofolate + Ammonia + CO2 + NADH + H+ (R01221, EC 1.4.1.27). Catalysed by glycine cleavage system P protein (glycine dehydrogenase): BFV63_18160; dihydrolipoyl dehydrogenase: BFV63_03775; glycine cleavage system T protein (aminomethyltransferase): gcvT (BFV63_18170); glycine cleavage system H protein: BFV63_18165.
* D-Fructose 6-phosphate <=> D-Mannose 6-phosphate. D-Mannose 6-phosphate <=> D-Fructose 6-phosphate (R00772, EC 5.3.1.8). Catalysed by mannose-6-phosphate isomerase: BFV63_09940, BFV63_11020.
* D-Mannose 6-phosphate <=> D-Mannose 1-phosphate (R01818, EC 5.4.2.8). Catalysed by phosphomannomutase: BFV63_14290.
* D-Mannose 1-phosphate <=> GDP-mannose. GTP + D-Mannose 1-phosphate <=> Diphosphate + GDP-mannose (R00885, EC 2.7.7.13). Catalysed by mannose-1-phosphate guanylyltransferase: BFV63_14295.
* Anthraniloyl-CoA <=> 2-Methylquinolin-4-ol. Anthraniloyl-CoA + 2 Malonyl-CoA <=> 2-Methylquinolin-4-ol + 3 CO2 + 3 CoA (R12049, EC 2.3.1.-). Catalysed by acyl carrier protein: BFV63_04330, BFV63_08205, BFV63_20820, BFV63_20825.
* Indoleglycerol phosphate <=> Indole. Indoleglycerol phosphate <=> Indole + D-Glyceraldehyde 3-phosphate (R02340, EC 4.2.1.20). Catalysed by tryptophan synthase alpha chain: BFV63_12285; tryptophan synthase beta chain: BFV63_12280.
* L-Methionine <=> S-Adenosyl-L-methionine. Orthophosphate + Diphosphate + S-Adenosyl-L-methionine <=> ATP + L-Methionine + H2O (R00177, EC 2.5.1.6). Catalysed by S-adenosylmethionine synthetase: BFV63_18385.
* Prephenate <=> L-Arogenate. Oxaloacetate + L-Arogenate <=> L-Aspartate + Prephenate (R01731, EC 2.6.1.57). Catalysed by aromatic-amino-acid transaminase: BFV63_01570.
* L-Arogenate <=> L-Phenylalanine. L-Arogenate <=> L-Phenylalanine + H2O + CO2 (R00691, EC 4.2.1.51). Catalysed by chorismate mutase / prephenate dehydratase: BFV63_16535.
* L-Lysine <=> Cadaverine. L-Lysine <=> Cadaverine + CO2 (R00462, EC 4.1.1.18). Catalysed by lysine decarboxylase: BFV63_04115.
* L-Glutamate + L-Cysteine => gamma-L-Glutamyl-L-cysteine. ATP + L-Glutamate + L-Cysteine <=> ADP + Orthophosphate + gamma-L-Glutamyl-L-cysteine (R00894, EC 6.3.2.2). Catalysed by glutamate---cysteine ligase: BFV63_17120.
* trans,trans-Farnesyl diphosphate <=> di-trans,poly-cis-Undecaprenyl diphosphate. trans,trans-Farnesyl diphosphate + 8 Isopentenyl diphosphate <=> di-trans,poly-cis-Undecaprenyl diphosphate + 8 Diphosphate (R06447, EC 2.5.1.31). Catalysed by undecaprenyl diphosphate synthase: BFV63_04055.
* trans,trans-Farnesyl diphosphate <=> all-trans-Octaprenyl diphosphate. trans,trans-Farnesyl diphosphate + 5 Isopentenyl diphosphate <=> all-trans-Octaprenyl diphosphate + 5 Diphosphate (R09248, EC 2.5.1.90). Catalysed by octaprenyl-diphosphate synthase: BFV63_19480.
* Acyl-carrier protein + Malonyl-CoA <=> Malonyl-[acyl-carrier protein]. Malonyl-CoA + Acyl-carrier protein <=> CoA + Malonyl-[acyl-carrier protein] (R01626, EC 2.3.1.39). Catalysed by [acyl-carrier-protein] S-malonyltransferase: BFV63_04380, BFV63_08195.
* Acetyl-CoA <=> Malonyl-CoA. ATP + Acetyl-CoA + HCO3- <=> ADP + Orthophosphate + Malonyl-CoA (R00742, EC 6.4.1.2). Catalysed by acetyl-CoA carboxylase, biotin carboxylase subunit: BFV63_19840; acetyl-CoA carboxylase carboxyl transferase subunit alpha: BFV63_04110; acetyl-CoA carboxylase carboxyl transferase subunit beta: BFV63_15340; acetyl-CoA carboxylase biotin carboxyl carrier protein: BFV63_19835.
* Acetaldehyde <=> Acetate. Acetaldehyde + NAD+ + H2O <=> Acetate + NADH + H+ (R00710, EC 1.2.1.3). Catalysed by aldehyde dehydrogenase (NAD+): BFV63_02890.
* Acetate <=> Acetyl-CoA. ATP + Acetate + CoA <=> AMP + Diphosphate + Acetyl-CoA (R00235, EC 6.2.1.1). Catalysed by acetyl-CoA synthetase: BFV63_01665.
* Propanoyl-CoA + Acetyl-CoA <=> 2-Methylacetoacetyl-CoA. Propanoyl-CoA + Acetyl-CoA <=> CoA + 2-Methylacetoacetyl-CoA (R00927, EC 2.3.1.16). Catalysed by acetyl-CoA acyltransferase: fadI, fadA.
* cis-beta-D-Glucosyl-2-hydroxycinnamate <=> cis-2-Hydroxycinnamate. cis-beta-D-Glucosyl-2-hydroxycinnamate + H2O <=> cis-2-Hydroxycinnamate + D-Glucose (R04998, EC 3.2.1.21). Catalysed by beta-glucosidase: BFV63_14650.
* Acetaldehyde <=> Acetate. Acetaldehyde + NADP+ + H2O <=> Acetate + NADPH + H+ (R00711, EC 1.2.1.-). Catalysed by aldehyde dehydrogenase: BFV63_21280.
* Malonyl-CoA <=> Dodecanoyl-[acyl-carrier protein]. Malonyl-CoA + Acetyl-CoA <=> Dodecanoyl-[acyl-carrier protein] (R11671). Catalysed by 3-oxoacyl-[acyl-carrier protein] reductase: BFV63_04320, BFV63_05845, fabG (BFV63_08200), BFV63_20880; enoyl-[acyl-carrier protein] reductase I: BFV63_12130; [acyl-carrier-protein] S-malonyltransferase: BFV63_04380, BFV63_08195.
* L-Aspartate <=> Oxaloacetate. L-Aspartate + 2-Oxoglutarate <=> Oxaloacetate + L-Glutamate (R00355, EC 2.6.1.1). Catalysed by aspartate aminotransferase: BFV63_07540.
* Oxaloacetate <=> Phosphoenolpyruvate. ATP + Oxaloacetate <=> ADP + Phosphoenolpyruvate + CO2 (R00341, EC 4.1.1.49). Catalysed by phosphoenolpyruvate carboxykinase (ATP): BFV63_20475.
* Pyruvate <=> Phosphoenolpyruvate. ATP + Pyruvate + H2O <=> AMP + Phosphoenolpyruvate + Orthophosphate (R00199, EC 2.7.9.2). Catalysed by pyruvate, water dikinase: BFV63_09280.
* Pyruvate <=> Phosphoenolpyruvate. ATP + Pyruvate <=> ADP + Phosphoenolpyruvate (R00200, EC 2.7.1.40). Catalysed by pyruvate kinase: BFV63_09440, BFV63_13305.
* Pyruvate <=> Acetyl-CoA. Pyruvate + CoA + NAD+ <=> Acetyl-CoA + CO2 + NADH + H+ (R00209, EC 1.2.1.104). Catalysed by pyruvate dehydrogenase E1 component: BFV63_03765; dihydrolipoyl dehydrogenase: BFV63_03775; pyruvate dehydrogenase E2 component (dihydrolipoyllysine-residue acetyltransferase): aceF (BFV63_03770).
* Pyruvate <=> Acetyl-CoA. 2 Reduced ferredoxin + Acetyl-CoA + CO2 + 2 H+ <=> 2 Oxidized ferredoxin + Pyruvate + CoA (R01196, EC 1.2.7.1). Catalysed by pyruvate-ferredoxin/flavodoxin oxidoreductase: BFV63_11715.
* 4-Coumarate <=> 4-Hydroxystyrene. 4-Coumarate <=> 4-Hydroxystyrene + CO2 (R02952, EC 4.1.1.102). Catalysed by flavin prenyltransferase: BFV63_15315, BFV63_17415.
* Sinapyl alcohol <=> Syringyl lignin (R03919, EC 1.11.1.21). Catalysed by catalase-peroxidase: BFV63_21560.
* Dopamine <=> 3,4-Dihydroxyphenylacetaldehyde. Dopamine + H2O + Oxygen <=> 3,4-Dihydroxyphenylacetaldehyde + Ammonia + Hydrogen peroxide (R04300, EC 1.4.3.21). Catalysed by primary-amine oxidase: tynA (BFV63_10415).
* L-Tyrosine <=> 3-(4-Hydroxyphenyl)pyruvate. L-Tyrosine + 2-Oxoglutarate <=> 3-(4-Hydroxyphenyl)pyruvate + L-Glutamate (R00734, EC 2.6.1.1, 2.6.1.57, 2.6.1.9). Catalysed by aspartate aminotransferase: BFV63_07540; histidinol-phosphate aminotransferase: BFV63_14160; aromatic-amino-acid transaminase: BFV63_01570.
* Coniferyl alcohol <=> Guaiacyl lignin (R02596, EC 1.11.1.21). Catalysed by catalase-peroxidase: BFV63_21560.
* 4-Coumaryl alcohol <=> p-Hydroxyphenyl lignin (R04007, EC 1.11.1.21). Catalysed by catalase-peroxidase: BFV63_21560.
* Dimethylallyl diphosphate <=> tRNA containing 6-isopentenyladenosine. Dimethylallyl diphosphate + tRNA adenine <=> Diphosphate + tRNA containing 6-isopentenyladenosine (R01122, EC 2.5.1.75). Catalysed by tRNA dimethylallyltransferase: BFV63_02075.
* Dimethylallyl diphosphate <=> 1-Hydroxy-2-methyl-2-butenyl 4-diphosphate. Dimethylallyl diphosphate + 2 Oxidized ferredoxin + H2O <=> 1-Hydroxy-2-methyl-2-butenyl 4-diphosphate + 2 Reduced ferredoxin + 2 H+ (R08210, EC 1.17.7.4). Catalysed by 4-hydroxy-3-methylbut-2-en-1-yl diphosphate reductase: BFV63_03405.
* Menaquinone <=> Menaquinol. Menaquinone + H+ + NADH <=> Menaquinol + NAD+ (R02964, EC 1.6.5.2). Catalysed by NAD(P)H dehydrogenase (quinone): BFV63_07780; NAD(P)H dehydrogenase (quinone): BFV63_02260.
* Isochorismate <=> (2S,3S)-2,3-Dihydro-2,3-dihydroxybenzoate. Isochorismate + H2O <=> (2S,3S)-2,3-Dihydro-2,3-dihydroxybenzoate + Pyruvate (R03037, EC 3.3.2.1). Catalysed by bifunctional isochorismate lyase / aryl carrier protein: BFV63_05810.
* (2S,3S)-2,3-Dihydro-2,3-dihydroxybenzoate <=> 2,3-Dihydroxybenzoate. (2S,3S)-2,3-Dihydro-2,3-dihydroxybenzoate + NAD+ <=> 2,3-Dihydroxybenzoate + NADH + H+ (R01505, EC 1.3.1.28). Catalysed by 2,3-dihydro-2,3-dihydroxybenzoate dehydrogenase: BFV63_05815.
* 2,3-Dihydroxybenzoate <=> Enterochelin. 6 ATP + 3 2,3-Dihydroxybenzoate + 3 L-Serine <=> Enterochelin + 6 AMP + 6 Diphosphate (R07644, EC 6.3.2.14). Catalysed by bifunctional isochorismate lyase / aryl carrier protein: BFV63_05810; 2,3-dihydroxybenzoate---[aryl-carrier protein] ligase: entE (BFV63_05805); L-serine---[L-seryl-carrier protein] ligase: entF (BFV63_05770).
* Phylloquinol <=> Phylloquinone. Phylloquinone + NADH + H+ <=> Phylloquinol + NAD+ (R03816, EC 1.6.5.2). Catalysed by NAD(P)H dehydrogenase (quinone): BFV63_07780; NAD(P)H dehydrogenase (quinone): BFV63_02260.
* (S)-2-Acetolactate <=> (R)-Acetoin. (S)-2-Acetolactate <=> (R)-Acetoin + CO2 (R02948, EC 4.1.1.5). Catalysed by acetolactate decarboxylase: BFV63_05650.
* Diacetyl <=> (S)-Acetoin. Diacetyl + NADH + H+ <=> (S)-Acetoin + NAD+ (R09078, EC 1.1.1.304). Catalysed by meso-butanediol dehydrogenase / (S,S)-butanediol dehydrogenase / diacetyl reductase: BFV63_05660.
* L-Valine <=> 3-Methyl-2-oxobutanoic acid. L-Valine + Pyruvate <=> 3-Methyl-2-oxobutanoic acid + L-Alanine (R01215, EC 2.6.1.66). Catalysed by valine--pyruvate aminotransferase: BFV63_21210; alanine-synthesizing transaminase: BFV63_15185.
* 2-Oxoglutarate <=> Succinyl-CoA. 2-Oxoglutarate + CoA + NAD+ <=> Succinyl-CoA + CO2 + NADH + H+ (R08549, EC 1.2.1.105). Catalysed by 2-oxoglutarate dehydrogenase E1 component: BFV63_06400; dihydrolipoyl dehydrogenase: BFV63_03775; 2-oxoglutarate dehydrogenase E2 component (dihydrolipoamide succinyltransferase): BFV63_06405.
* L-Glutamate <=> 2-Oxoglutarate. 2 L-Glutamate + NADP+ <=> L-Glutamine + 2-Oxoglutarate + NADPH + H+ (R00114, EC 1.4.1.13). Catalysed by glutamate synthase (NADPH) large chain: BFV63_19645; glutamate synthase (NADPH) small chain: BFV63_19650.
* L-Glutamate <=> L-Glutamyl 5-phosphate. ATP + L-Glutamate <=> ADP + L-Glutamyl 5-phosphate (R00239, EC 2.7.2.11). Catalysed by glutamate 5-kinase: BFV63_04505.
* L-Glutamate <=> N-Acetyl-L-glutamate. Acetyl-CoA + L-Glutamate <=> CoA + N-Acetyl-L-glutamate (R00259, EC 2.3.1.1). Catalysed by amino-acid N-acetyltransferase: BFV63_17725.
* N-Acetyl-L-glutamate <=> N-Acetyl-L-glutamate 5-phosphate. ATP + N-Acetyl-L-glutamate <=> ADP + N-Acetyl-L-glutamate 5-phosphate (R02649, EC 2.7.2.8). Catalysed by acetylglutamate kinase: BFV63_21495.
* L-Glutamate + L-Aspartate 4-semialdehyde <=> 2-Oxoglutarate + L-2,4-Diaminobutanoate (R06977, EC 2.6.1.76). Catalysed by diaminobutyrate-2-oxoglutarate transaminase: BFV63_14565.
* Links L-2,4-Diaminobutanoate and 1,3-Diaminopropane. L-2,4-Diaminobutanoate <=> 1,3-Diaminopropane + CO2 (R07650, EC 4.1.1.86). Catalysed by L-2,4-diaminobutyrate decarboxylase: BFV63_14570.
* Uroporphyrinogen I <=> Coproporphyrinogen I. Uroporphyrinogen I <=> Coproporphyrinogen I + 4 CO2 (R04972, EC 4.1.1.37). Catalysed by uroporphyrinogen decarboxylase: BFV63_01315.
* Heme <=> Heme O. Heme + H2O + trans,trans-Farnesyl diphosphate <=> Heme O + Diphosphate (R07411, EC 2.5.1.141). Catalysed by heme o synthase: BFV63_04890.
* 3-Phospho-D-glycerate <=> 3-Phospho-D-glyceroyl phosphate. ATP + 3-Phospho-D-glycerate <=> ADP + 3-Phospho-D-glyceroyl phosphate (R01512, EC 2.7.2.3). Catalysed by phosphoglycerate kinase: BFV63_18245.
* 3-Phospho-D-glycerate <=> 3-Phosphonooxypyruvate. 3-Phospho-D-glycerate + NAD+ <=> 3-Phosphonooxypyruvate + NADH + H+ (R01513, EC 1.1.1.95). Catalysed by D-3-phosphoglycerate dehydrogenase / 2-oxoglutarate reductase: BFV63_18210.
* L-Serine <=> Pyruvate. L-Serine <=> Pyruvate + Ammonia (R00220, EC 4.3.1.17, 4.3.1.19). Catalysed by L-serine dehydratase: BFV63_13065, BFV63_17655; threonine dehydratase: BFV63_19175, BFV63_21380.
* L-Serine <=> O-Phospho-L-serine. O-Phospho-L-serine + H2O <=> L-Serine + Orthophosphate (R00582, EC 3.1.3.3). Catalysed by phosphoserine phosphatase: BFV63_03235.
* O-Phospho-L-serine <=> 3-Phosphonooxypyruvate. O-Phospho-L-serine + 2-Oxoglutarate <=> 3-Phosphonooxypyruvate + L-Glutamate (R04173, EC 2.6.1.52). Catalysed by phosphoserine aminotransferase: BFV63_07440.
* L-Serine <=> L-Cysteine. L-Serine + Hydrogen sulfide <=> L-Cysteine + H2O (R00891, EC 4.2.1.22). Catalysed by cystathionine beta-synthase: BFV63_09450.
* L-Serine <=> L-Cystathionine. L-Serine + L-Homocysteine <=> L-Cystathionine + H2O (R01290, EC 4.2.1.22). Catalysed by cystathionine beta-synthase: BFV63_09450.
* L-Cystathionine <=> L-Cysteine. L-Cystathionine + H2O <=> L-Cysteine + Ammonia + 2-Oxobutanoate (R01001, EC 4.4.1.1). Catalysed by cystathionine gamma-lyase: BFV63_09445.
* L-Cystathionine <=> L-Homocysteine. L-Cystathionine + H2O <=> L-Homocysteine + Ammonia + Pyruvate (R01286, EC 4.4.1.13). Catalysed by cysteine-S-conjugate beta-lyase: BFV63_18660; cysteine-S-conjugate beta-lyase: BFV63_09790, BFV63_19260.
* L-Homocysteine <=> L-Methionine. 5-Methyltetrahydrofolate + L-Homocysteine <=> Tetrahydrofolate + L-Methionine (R00946, EC 2.1.1.13). Catalysed by 5-methyltetrahydrofolate--homocysteine methyltransferase: BFV63_01395.
* 2-(2'-Methylthio)ethylmalic acid <=> 3-(2'-Methylthio)ethylmalic acid (R08620, EC 4.2.1.170). Catalysed by 3-isopropylmalate/(R)-2-methylmalate dehydratase large subunit: BFV63_03560.
* 2-Oxo-5-methylthiopentanoic acid <=> Homomethionine. 2-Oxo-5-methylthiopentanoic acid + L-Amino acid <=> Homomethionine + 2-Oxo acid (R08622, EC 2.6.1.-). Catalysed by branched-chain amino acid aminotransferase: BFV63_21390.
* L-Homocysteine <=> L-Methionine. 5-Methyltetrahydropteroyltri-L-glutamate + L-Homocysteine <=> Tetrahydropteroyltri-L-glutamate + L-Methionine (R04405, EC 2.1.1.14). Catalysed by 5-methyltetrahydropteroyltriglutamate--homocysteine methyltransferase: BFV63_01005, BFV63_10570.
* L-Homocysteine <=> L-Methionine. S-Methyl-L-methionine + L-Homocysteine <=> 2 L-Methionine (R11063, EC 2.1.1.10). Catalysed by homocysteine S-methyltransferase: BFV63_04575.
* D-Glycerate <=> 2-Phospho-D-glycerate. D-Glycerate + ATP <=> 2-Phospho-D-glycerate + ADP (R08572, EC 2.7.1.165). Catalysed by glycerate 2-kinase: BFV63_17595, BFV63_19190.
* 2-Phospho-D-glycerate <=> Phosphoenolpyruvate. 2-Phospho-D-glycerate <=> Phosphoenolpyruvate + H2O (R00658, EC 4.2.1.11). Catalysed by enolase 1/2/3: BFV63_17565.
* 2-Phospho-D-glycerate <=> 3-Phospho-D-glycerate (R01518, EC 5.4.2.11, 5.4.2.12). Catalysed by 2,3-bisphosphoglycerate-dependent phosphoglycerate mutase: gpmA (BFV63_06540); 2,3-bisphosphoglycerate-independent phosphoglycerate mutase: BFV63_00750; 2,3-bisphosphoglycerate-dependent phosphoglycerate mutase: BFV63_03280.
* Ammonia <=> Carbamoyl phosphate. ATP + Ammonia + HCO3- <=> ADP + Carbamoyl phosphate + H2O (R00150, EC 2.7.2.2). Catalysed by carbamate kinase: BFV63_02515, BFV63_16985.
* Ammonia <=> L-Glutamine. L-Glutamine + H2O <=> L-Glutamate + Ammonia (R00256, EC 3.5.1.2, 6.3.5.5). Catalysed by glutaminase: BFV63_10930; carbamoyl-phosphate synthase large subunit: BFV63_03420; carbamoyl-phosphate synthase small subunit: BFV63_03415.
* L-Proline <=> (S)-1-Pyrroline-5-carboxylate. L-Proline + NAD+ <=> (S)-1-Pyrroline-5-carboxylate + NADH + H+ (R01248, EC 1.5.1.2). Catalysed by pyrroline-5-carboxylate reductase: BFV63_04680.
* L-Proline <=> (S)-1-Pyrroline-5-carboxylate. L-Proline + NADP+ <=> (S)-1-Pyrroline-5-carboxylate + NADPH + H+ (R01251, EC 1.5.1.2). Catalysed by pyrroline-5-carboxylate reductase: BFV63_04680.
* L-Proline <=> (S)-1-Pyrroline-5-carboxylate. L-Proline + Quinone <=> (S)-1-Pyrroline-5-carboxylate + Hydroquinone (R01253, EC 1.5.5.2). Catalysed by RHH-type transcriptional regulator, proline utilization regulon repressor / proline dehydrogenase / delta 1-pyrroline-5-carboxylate dehydrogenase: putA (BFV63_07840).
* ATP + Glycerol <=> ADP + sn-Glycerol 3-phosphate (R00847, EC 2.7.1.30). Catalysed by glycerol kinase: BFV63_21640.
* Links Glycerol and Glycerone. Glycerol + NAD+ <=> Glycerone + NADH + H+ (R01034, EC 1.1.1.6). Catalysed by glycerol dehydrogenase: gldA (BFV63_21555).
* ATP + Glycerone <=> ADP + Glycerone phosphate (R01011, EC 2.7.1.29). Catalysed by glycerone kinase: BFV63_19630.
* Links D-Glyceraldehyde and D-Glycerate. D-Glyceraldehyde + NAD+ + H2O <=> D-Glycerate + NADH + H+ (R01752, EC 1.2.1.3). Catalysed by aldehyde dehydrogenase (NAD+): BFV63_02890.
* Phosphatidate <=> CDP-diacylglycerol. CDP-diacylglycerol + H2O <=> CMP + Phosphatidate (R01797, EC 3.6.1.26). Catalysed by CDP-diacylglycerol pyrophosphatase: BFV63_21675.
* CDP-diacylglycerol <=> Phosphatidylserine. CDP-diacylglycerol + L-Serine <=> CMP + Phosphatidylserine (R01800, EC 2.7.8.8). Catalysed by CDP-diacylglycerol---serine O-phosphatidyltransferase: pssA (BFV63_16470).
* Phosphatidylserine <=> Phosphatidylethanolamine. Phosphatidylserine <=> Phosphatidylethanolamine + CO2 (R02055, EC 4.1.1.65). Catalysed by phosphatidylserine decarboxylase: BFV63_02020.
* Phosphatidate <=> CDP-diacylglycerol. CTP + Phosphatidate <=> Diphosphate + CDP-diacylglycerol (R01799, EC 2.7.7.41). Catalysed by phosphatidate cytidylyltransferase: cdsA (BFV63_04060).
* Phosphatidate <=> 1-Acyl-sn-glycerol 3-phosphate. Phosphatidate + CoA <=> 1-Acyl-sn-glycerol 3-phosphate + Acyl-CoA (R02241, EC 2.3.1.51). Catalysed by 1-acyl-sn-glycerol-3-phosphate acyltransferase: BFV63_18695.
* 1,2-Diacyl-sn-glycerol <=> Phosphatidate. ATP + 1,2-Diacyl-sn-glycerol <=> ADP + Phosphatidate (R02240, EC 2.7.1.107). Catalysed by diacylglycerol kinase (ATP): BFV63_01510.
* Phosphatidylcholine <=> (9Z,12Z,15Z)-Octadecatrienoic acid. Phosphatidylcholine + H2O <=> 1-Acyl-sn-glycero-3-phosphocholine + (9Z,12Z,15Z)-Octadecatrienoic acid (R07859, EC 3.1.1.4). Catalysed by phospholipase A1/A2: BFV63_00965.
